Path2Models BMID000000142115: Streptomycin biosynthesis
Organism: Pseudomonas stutzeri CCUG 29243
7 reactions and 12 genes.
The model assigns no subsystems; reactions are grouped by the KEGG pathway of their KEGG reaction, so a group may be only a fragment of its pathway. Arrows are two-way because the pipeline did not curate directions.

1. ATP:D-glucose 6-phosphotransferase, EC 2.7.1.1, 2.7.1.2
   H(+) + beta-D-glucose 6-phosphate(2-) + ADP <-> ATP + D-glucopyranose  (intracellular)
   Genes: A458_12995 or A458_14100

2. 1D-myo-Inositol 3-phosphate phosphohydrolase, EC 3.1.3.25
   H2O + 1D-myo-inositol 3-phosphate(2-) <-> myo-inositol + phosphate  (intracellular)
   Genes: A458_05415 or A458_08535

3. dTDP-6-deoxy-L-talose:NADP+ 4-oxidoreductase, EC 1.1.1.133, 1.1.1.134
   H(+) + dTDP-4-dehydro-6-deoxy-L-mannose(2-) + NADPH <-> NADP(+) + dTDP-6-deoxy-beta-L-mannose  (intracellular)
   Genes: A458_04255 or A458_17760 or A458_20995

4. dTDP-4-dehydro-6-deoxy-D-glucose 3,5-epimerase, EC 5.1.3.13
   dTDP-4-dehydro-6-deoxy-L-mannose(2-) <-> dTDP-4-dehydro-6-deoxy-alpha-D-glucose  (intracellular)
   Genes: A458_20990

5. dTDPglucose 4,6-hydro-lyase, EC 4.2.1.46
   H2O + dTDP-4-dehydro-6-deoxy-alpha-D-glucose <-> dTDP-alpha-D-glucose  (intracellular)
   Genes: A458_20980

6. dTTP:alpha-D-glucose-1-phosphate thymidylyltransferase, EC 2.7.7.24, 2.7.7.33
   H(+) + diphosphate(3-) + dTDP-alpha-D-glucose <-> H(+) + dTTP(3-) + alpha-D-glucose 1-phosphate(2-)  (intracellular)
   Genes: A458_20985

7. alpha-D-Glucose 1-phosphate 1,6-phosphomutase, EC 5.4.2.2, 5.4.2.5
   beta-D-glucose 6-phosphate(2-) <-> alpha-D-glucose 1-phosphate(2-)  (intracellular)
   Genes: A458_00245 or A458_19045

Genes: A458_12995, A458_14100, A458_05415, A458_08535, A458_04255, A458_17760, A458_20995, A458_20990, A458_20980, A458_20985, A458_00245, A458_19045